Glutamate metabolism in Staphylococcus hominis subsp. hominis C80
Subsystem of AGORA 1.03 Staphylococcus hominis subsp. hominis C80, a genome-scale metabolic model of Staphylococcus hominis subsp. hominis C80. It holds 9 reactions and 10 genes.

1. 1-pyrroline-5-carboxylate dehydrogenase, EC 1.2.1.88, 1.5.1.12
   1-Pyrroline-5-carboxylate + 2 H2O + NAD+ => L-glutamate(1-) + H+ + NADH  (cytosol)
   Genes: g.1455.peg.1478

2. Glutamine Synthetase, EC 6.3.1.2
   ATP + L-glutamate(1-) + Ammonium => ADP + L-glutamine + H+ + phosphate  (cytosol)
   Genes: 435837.3.peg.1575

3. L-Glutamate:NADP+ oxidoreductase (transaminating)
   2 L-glutamate(1-) + NADP+ <=> 2-Oxoglutarate + L-glutamine + H+ + NADPH  (cytosol)
   Genes: g.1455.peg.147 and g.1455.peg.11

4. D-alanine transaminase, EC 2.6.1.21
   2-Oxoglutarate + D-alanine <=> D-Glutamate + pyruvate  (cytosol)
   Genes: g.1455.peg.385

5. glutamate racemase, EC 5.1.1.3
   D-Glutamate <=> L-glutamate(1-)  (cytosol)
   Genes: 435837.3.peg.1729

6. Glutamate Decarboxylase, EC 4.1.1.15
   L-glutamate(1-) + H+ => 4-Aminobutanoate + CO2  (cytosol)
   Genes: g.1455.peg.1716

7. glutamate dehydrogenase (NAD), EC 1.4.1.2, 1.4.1.3, 1.4.1.4
   L-glutamate(1-) + H2O + NAD+ => 2-Oxoglutarate + H+ + NADH + Ammonium  (cytosol)
   Genes: 435837.3.peg.1886

8. glutamate synthase (NADPH), EC 1.4.1.13
   2-Oxoglutarate + L-glutamine + H+ + NADPH => 2 L-glutamate(1-) + NADP+  (cytosol)
   Genes: 435837.3.peg.12 or 435837.3.peg.13

9. 1-pyrroline-5-carboxylate dehydrogenase, EC 1.2.1.88, 1.5.1.12
   L-Glutamate 5-semialdehyde + H2O + NAD+ => L-glutamate(1-) + 2 H+ + NADH  (cytosol)
   Genes: g.1455.peg.1478

Genes: g.1455.peg.385, 435837.3.peg.1575, g.1455.peg.1716, 435837.3.peg.1886, g.1455.peg.147, g.1455.peg.11, 435837.3.peg.1729, 435837.3.peg.12, 435837.3.peg.13, g.1455.peg.1478